Pathway: Nucleotide excision repair - Desulfovibrio sp. 86
KEGG pathway delf03420
Organism: Desulfovibrio sp. 86 (Prokaryotes > Bacteria > Thermodesulfobacteriota > Desulfovibrio)
The steps and any description are KEGG's general ones. This genome's genes are matched to them by orthology.
Only part of this genome's gene assignments is listed here.
Class: Genetic Information Processing > Replication and repair

Genes
* ligA (DESU86_0352): DNA ligase (NAD+) [K01972; EC 6.5.1.2]
* uvrB (DESU86_0354): excinuclease ABC subunit B [K03702]
